Purine catabolism in Akkermansia muciniphila ATCC BAA-835
Subsystem of AGORA 1.03 Akkermansia muciniphila ATCC BAA-835, a genome-scale metabolic model of Akkermansia muciniphila ATCC BAA-835. It holds 3 reactions and 3 genes.

- 5-amino-1-(5-phospho-D-ribosyl)imidazole-4-carboxylate + H+ -> 5-amino-1-(5-phospho-D-ribosyl)imidazole + CO2 in the cytosol. 5aizc decarboxylase, encoded by 349741.23.peg.141.
- H2O + IMP -> Inosine + phosphate in the cytosol. 5-Nucleotidase (IMP) (EC 3.1.3.5, 3.1.3.99), encoded by 349741.23.peg.1094.
- Diphosphate + Xanthosine 5-phosphate <-> 5-Phospho-alpha-D-ribose 1-diphosphate + Xanthine in the cytosol. Xanthine phosphoribosyltransferase, reversible, encoded by 349741.23.peg.2296.

Genes: 349741.23.peg.141, 349741.23.peg.1094, 349741.23.peg.2296